Pathway: 2-Oxocarboxylic acid metabolism - Microbacterium sp. BDGP8
KEGG pathway mibd01210
Organism: Microbacterium sp. BDGP8 (Prokaryotes > Bacteria > Actinomycetota > Microbacterium)
The steps and any description are KEGG's general ones. This genome's genes are matched to them by orthology.
Only part of this genome's gene assignments is listed here.
Class: Pathway map

2-Oxocarboxylic acids, also called 2-oxo acids and alpha-keto acids, are the most elementary set of metabolites that includes pyruvate (2-oxopropanoate), 2-oxobutanoate, oxaloacetate (2-oxosuccinate) and 2-oxoglutarate. This diagram illustrates the architecture of chain extension and modification reaction modules for 2-oxocarboxylic acids. The chain extension module RM001 is a tricarboxylic pathway where acetyl-CoA derived carbon is used to extend the chain length by one. The chain modification modules RM002 (including RM032) and RM033, together with a reductive amination step (RC00006 or RC00036), generate basic and branched-chain amino acids, respectively. The modification module RM030 is used in the biosynthesis of glucosinolates, a class of plant secondary metabolites, for conversion to oxime followed by addition of thio-glucose moiety. Furthermore, the chain extension from 2-oxoadipate to 2-oxosuberate is followed by coenzyme B biosynthesis in methonogenic archaea.

Leucine biosynthesis, 2-oxoisovalerate => 2-oxoisocaproate (module M00432, complete in this genome):
(1) 3-Methyl-2-oxobutanoic acid + Acetyl-CoA => alpha-Isopropylmalate. alpha-Isopropylmalate + CoA <=> Acetyl-CoA + 3-Methyl-2-oxobutanoic acid + H2O (R01213, EC 2.3.3.13). Catalysed by 2-isopropylmalate synthase: leuA (P6897_08370).
(2) alpha-Isopropylmalate => (2R,3S)-3-Isopropylmalate. alpha-Isopropylmalate <=> 2-Isopropylmaleate + H2O (R03968, EC 4.2.1.33). Catalysed by 3-isopropylmalate/(R)-2-methylmalate dehydratase small subunit: leuD (P6897_07530). Then: (2R,3S)-3-Isopropylmalate <=> 2-Isopropylmaleate + H2O (R04001, EC 4.2.1.33). Catalysed by 3-isopropylmalate/(R)-2-methylmalate dehydratase small subunit: leuD.
(3) (2R,3S)-3-Isopropylmalate => 4-Methyl-2-oxopentanoate. Reaction R04426 then R01652.

Further reactions:
- Pyruvate => (S)-2-Acetolactate. (S)-2-Acetolactate + CO2 <=> 2 Pyruvate (R00226, EC 2.2.1.6). Catalysed by acetolactate synthase I/III small subunit: ilvN (P6897_07355).
- (S)-2-Acetolactate <=> 3-Hydroxy-3-methyl-2-oxobutanoic acid (R05071, EC 1.1.1.86). Catalysed by ketol-acid reductoisomerase: ilvC (P6897_07360).
- 3-Hydroxy-3-methyl-2-oxobutanoic acid => (R)-2,3-Dihydroxy-3-methylbutanoate. (R)-2,3-Dihydroxy-3-methylbutanoate + NADP+ <=> 3-Hydroxy-3-methyl-2-oxobutanoic acid + NADPH + H+ (R04440, EC 1.1.1.86). Catalysed by ketol-acid reductoisomerase: ilvC.
- 2-Oxobutanoate => (S)-2-Aceto-2-hydroxybutanoate. Pyruvate + 2-Oxobutanoate <=> (S)-2-Aceto-2-hydroxybutanoate + CO2 (R08648, EC 2.2.1.6). Catalysed by acetolactate synthase I/III small subunit: ilvN.
- (S)-2-Aceto-2-hydroxybutanoate <=> (R)-3-Hydroxy-3-methyl-2-oxopentanoate (R05069, EC 1.1.1.86). Catalysed by ketol-acid reductoisomerase: ilvC.
- (R)-3-Hydroxy-3-methyl-2-oxopentanoate => (R)-2,3-Dihydroxy-3-methylpentanoate. (R)-2,3-Dihydroxy-3-methylpentanoate + NADP+ <=> (R)-3-Hydroxy-3-methyl-2-oxopentanoate + NADPH + H+ (R05068, EC 1.1.1.86). Catalysed by ketol-acid reductoisomerase: ilvC.
- N-Acetyl-L-glutamate => N-Acetyl-L-glutamate 5-phosphate. ATP + N-Acetyl-L-glutamate <=> ADP + N-Acetyl-L-glutamate 5-phosphate (R02649, EC 2.7.2.8). Catalysed by acetylglutamate kinase: argB (P6897_05250).
- N-Acetyl-L-glutamate 5-phosphate => N-Acetyl-L-glutamate 5-semialdehyde. N-Acetyl-L-glutamate 5-semialdehyde + Orthophosphate + NADP+ <=> N-Acetyl-L-glutamate 5-phosphate + NADPH + H+ (R03443, EC 1.2.1.38). Catalysed by N-acetyl-gamma-glutamyl-phosphate reductase: argC (P6897_05240).
- (R)-2-Methylmalate => 2-Methylmaleate. (R)-2-Methylmalate <=> 2-Methylmaleate + H2O (R03896, EC 4.2.1.35). Catalysed by 3-isopropylmalate/(R)-2-methylmalate dehydratase small subunit: leuD.
- 2-Methylmaleate => D-erythro-3-Methylmalate. 2-Methylmaleate + H2O <=> D-erythro-3-Methylmalate (R03898, EC 4.2.1.35). Catalysed by 3-isopropylmalate/(R)-2-methylmalate dehydratase small subunit: leuD.
- L-Aspartate => 4-Phospho-L-aspartate. ATP + L-Aspartate <=> ADP + 4-Phospho-L-aspartate (R00480, EC 2.7.2.4). Catalysed by aspartate kinase: P6897_11415.
- 2-Oxoglutarate <=> L-Glutamate. L-Alanine + 2-Oxoglutarate <=> Pyruvate + L-Glutamate (R00258, EC 2.6.1.2). Catalysed by alanine-synthesizing transaminase: P6897_12215.
- 2-Oxoglutarate => Succinyl-CoA. 2-Oxoglutarate + CoA + NAD+ <=> Succinyl-CoA + CO2 + NADH + H+ (R08549, EC 1.2.1.105). Catalysed by dihydrolipoyl dehydrogenase: lpdA (P6897_05900), lpdA (P6897_06660).
- 2-Oxoadipate => Glutaryl-CoA. 2-Oxoadipate + CoA + NAD+ <=> Glutaryl-CoA + CO2 + NADH + H+ (R01933, EC 1.2.1.-). Catalysed by dihydrolipoyl dehydrogenase: lpdA.
- Pyruvate => Acetyl-CoA. Pyruvate + CoA + NAD+ <=> Acetyl-CoA + CO2 + NADH + H+ (R00209, EC 1.2.1.104). Catalysed by pyruvate dehydrogenase E1 component: aceE (P6897_06560); dihydrolipoyl dehydrogenase: lpdA; pyruvate dehydrogenase E2 component (dihydrolipoyllysine-residue acetyltransferase): sucB (P6897_06655).
- 3-Methyl-2-oxobutanoic acid => 2-Methylpropanoyl-CoA. 3-Methyl-2-oxobutanoic acid + CoA + NAD+ <=> 2-Methylpropanoyl-CoA + CO2 + NADH + H+ (R01210, EC 1.2.1.25). Catalysed by 2-oxoisovalerate dehydrogenase E1 component subunit alpha: P6897_15425; dihydrolipoyl dehydrogenase: lpdA.
- (S)-3-Methyl-2-oxopentanoic acid => (S)-2-Methylbutanoyl-CoA. (S)-3-Methyl-2-oxopentanoic acid + CoA + NAD+ <=> (S)-2-Methylbutanoyl-CoA + CO2 + NADH + H+ (R03171, EC 1.2.1.25). Catalysed by 2-oxoisovalerate dehydrogenase E1 component subunit alpha: P6897_15425; dihydrolipoyl dehydrogenase: lpdA.
- alpha-Isopropylmalate => (2R,3S)-3-Isopropylmalate. (2R,3S)-3-Isopropylmalate <=> alpha-Isopropylmalate (R10170, EC 4.2.1.33). Catalysed by 3-isopropylmalate/(R)-2-methylmalate dehydratase small subunit: leuD.
- 4-Methyl-2-oxopentanoate => 3-Methylbutanoyl-CoA. 4-Methyl-2-oxopentanoate + CoA + NAD+ <=> 3-Methylbutanoyl-CoA + CO2 + NADH + H+ (R01651, EC 1.2.1.25). Catalysed by 2-oxoisovalerate dehydrogenase E1 component subunit alpha: P6897_15425; dihydrolipoyl dehydrogenase: lpdA.

Modules complete in this genome:
- Citrate cycle, second carbon oxidation, 2-oxoglutarate => oxaloacetate (M00011)
- Leucine biosynthesis, 2-oxoisovalerate => 2-oxoisocaproate (M00432)
- Pyruvate oxidation, pyruvate => acetyl-CoA (M00307)
